One subsystem of AGORA2 Staphylococcus aureus M0536, a genome-scale metabolic model of Staphylococcus aureus M0536, version 2.01: 3 reactions and 1 gene.

1. Myo-Inositol 1-Phosphatase, EC 3.1.3.25
   Water + 1D-myo-inositol 1-phosphate(2-) -> myo-inositol + hydrogenphosphate  (cytosol)
   Genes: U1Q_RS09260

2. Myo-Inositol 3-Phosphatase, EC 3.1.3.25
   Water + 1D-myo-inositol 3-phosphate(2-) -> myo-inositol + hydrogenphosphate  (cytosol)
   Genes: U1Q_RS09260

3. Myo-Inositol 4-Phosphatase, EC 3.1.3.25
   Water + 1D-myo-inositol 4-phosphate(2-) -> myo-inositol + hydrogenphosphate  (cytosol)
   Genes: U1Q_RS09260

Subsystem: Inositol phosphate metabolism